One subsystem of Path2Models BMID000000142815, a genome-scale metabolic model of Helicobacter pylori Rif1: 23 reactions and 26 genes.
The model assigns no subsystems; reactions are grouped by the KEGG pathway of their KEGG reaction, so a group may be only a fragment of its pathway. Arrows are two-way because the pipeline did not curate directions.

1. selenophosphate:L-seryl-tRNASec selenium transferase, EC 2.9.1.1
   H(+) + phosphate + L-selenocysteinyl-tRNA(Sec) <-> selenophosphate + L-seryl-tRNA(Sec)  (intracellular)
   Genes: C695_07860
   KEGG R08219

2. L-serine:tRNASec ligase (AMP-forming), EC 6.1.1.11
   H(+) + ATP + L-serine + tRNA(Sec) <-> diphosphate(3-) + AMP + L-seryl-tRNA(Sec)  (intracellular)
   Genes: C695_07685
   KEGG R08218

3. L-glutamate:tRNA(Glu) ligase (AMP-forming), EC 6.1.1.17, 6.1.1.24
   ATP + L-glutamate + tRNA(Glu) <-> diphosphate(3-) + AMP + L-glutamyl-tRNA(Glu)  (intracellular)
   Genes: C695_02440 or C695_03330
   KEGG R05578

4. Glu-tRNA(Gln):L-glutamine amido-ligase(ADP-forming), EC 6.3.5.7
   H2O + ATP + L-glutamine zwitterion + L-glutamyl-tRNA(Glu) <-> 2 H(+) + ADP + L-glutamate + Gln-tRNA(Gln) + phosphate  (intracellular)
   Genes: C695_03410 or C695_04265 or C695_05020
   KEGG R03905

5. Asp-tRNA(Asn):L-glutamine amido-ligase (ADP-forming), EC 6.3.5.6
   H2O + ATP + L-glutamine zwitterion + L-aspartyl-tRNA(Asn) <-> 2 H(+) + ADP + L-glutamate + Asn-tRNA(Asn) + phosphate  (intracellular)
   Genes: C695_03410 or C695_04265 or C695_05020
   KEGG R04212

6. L-Isoleucine:tRNA(Ile) ligase (AMP-forming), EC 6.1.1.5
   H(+) + diphosphate(3-) + AMP + L-isoleucyl-tRNA(Ile) <-> L-isoleucine zwitterion + ATP + tRNA(Ile)  (intracellular)
   Genes: C695_07365
   KEGG R03656

7. L-Histidine:tRNA(His) ligase (AMP-forming), EC 6.1.1.21
   H(+) + diphosphate(3-) + AMP + L-histidyl-tRNA(His) <-> L-histidine zwitterion + ATP + tRNA(His)  (intracellular)
   Genes: C695_06165
   KEGG R03655

8. L-Phenylalanine:tRNA(Ala) ligase (AMP-forming), EC 6.1.1.20
   H(+) + diphosphate(3-) + AMP + L-phenylalanyl-tRNA(Phe) <-> ATP + tRNA(Phe) + L-phenylalanine  (intracellular)
   Genes: C695_02040 or C695_02045
   KEGG R03660

9. L-Arginine:tRNA(Arg) ligase (AMP-forming), EC 6.1.1.19
   2 H(+) + diphosphate(3-) + AMP + Arg-tRNA(Arg) <-> ATP + L-argininium(1+) + tRNA(Arg)  (intracellular)
   Genes: C695_01615
   KEGG R03646

10. L-Cysteine:tRNA(Cys) ligase (AMP-forming), EC 6.1.1.16
   H(+) + ATP + L-cysteine zwitterion + tRNA(Cys) <-> diphosphate(3-) + AMP + L-cysteinyl-tRNA(Cys)  (intracellular)
   Genes: C695_04550
   KEGG R03650

11. glycine:tRNA(Gly) ligase (AMP-forming), EC 6.1.1.14
   H(+) + diphosphate(3-) + AMP + glycyl-tRNA(Gly) <-> glycine + ATP + tRNA(Gly)  (intracellular)
   Genes: C695_04945 or C695_05005
   KEGG R03654

12. L-Aspartate:tRNA(Asp) ligase (AMP-forming), EC 6.1.1.12, 6.1.1.23
   ATP + L-aspartate(1-) + tRNA(Asp) <-> diphosphate(3-) + AMP + L-aspartyl-tRNA(Asn)  (intracellular)
   Genes: C695_03195
   KEGG R05577

13. L-Serine:tRNA(Ser) ligase (AMP-forming), EC 6.1.1.11
   H(+) + diphosphate(3-) + AMP + L-seryl-tRNA(Ser) <-> ATP + L-serine + tRNA(Ser)  (intracellular)
   Genes: C695_07685
   KEGG R03662

14. L-Methionine:tRNAMet ligase (AMP-forming), EC 6.1.1.10
   H(+) + diphosphate(3-) + AMP + Met-tRNA(Met) <-> ATP + L-methionine zwitterion + tRNA(Met)  (intracellular)
   Genes: C695_02125
   KEGG R03659

15. L-Valine:tRNAVal ligase (AMP-forming), EC 6.1.1.9
   H(+) + diphosphate(3-) + AMP + L-valyl-tRNA(Val) <-> L-valine zwitterion + ATP + tRNA(Val)  (intracellular)
   Genes: C695_05960
   KEGG R03665

16. L-Alanine:tRNA(Ala) ligase (AMP-forming), EC 6.1.1.7
   H(+) + diphosphate(3-) + AMP + Ala-tRNA(Ala) <-> ATP + L-alanine zwitterion + tRNA(Ala)  (intracellular)
   Genes: C695_06410
   KEGG R03038

17. L-Lysine:tRNALys ligase (AMP-forming), EC 6.1.1.6
   H(+) + ATP + L-lysinium(1+) + MNXM95609 <-> diphosphate(3-) + AMP + L-lysyl-tRNA(Lys)  (intracellular)
   Genes: C695_00905
   KEGG R03658

18. L-Leucine:tRNA(Leu) ligase (AMP-forming), EC 6.1.1.4
   H(+) + diphosphate(3-) + AMP + Leu-tRNA(Leu) <-> L-leucine zwitterion + ATP + tRNA(Leu)  (intracellular)
   Genes: C695_08035
   KEGG R03657

19. L-Threonine:tRNA(Thr) ligase (AMP-forming), EC 6.1.1.3
   H(+) + diphosphate(3-) + AMP + L-threonyl-tRNA(Thr) <-> L-threonine zwitterion + ATP + tRNA(Thr)  (intracellular)
   Genes: C695_00605
   KEGG R03663

20. L-Tryptophan -tRNA(Trp) ligase (AMP-forming), EC 6.1.1.2
   H(+) + diphosphate(3-) + AMP + L-tryptophyl-tRNA(Trp) <-> ATP + tRNA(Trp) + L-tryptophan zwitterion  (intracellular)
   Genes: C695_06485
   KEGG R03664

21. L-Tyrosine:tRNA(Tyr) ligase (AMP-forming), EC 6.1.1.1
   H(+) + diphosphate(3-) + AMP + L-tyrosyl-tRNA(Tyr) <-> ATP + L-tyrosine zwitterion + tRNA(Tyr)  (intracellular)
   Genes: C695_03980
   KEGG R02918

22. L-proline:tRNA(Pro) ligase (AMP-forming), EC 6.1.1.15
   H(+) + diphosphate(3-) + AMP + L-prolyl-tRNA(Pro) <-> L-proline + ATP + tRNA(Pro)  (intracellular)
   Genes: C695_01200
   KEGG R03661

23. 10-Formyltetrahydrofolate:L-methionyl-tRNA N-formyltransferase, EC 2.1.2.9
   (6S)-5,6,7,8-tetrahydrofolate + N-formylmethionyl-tRNA(fMet) <-> 10-formyltetrahydrofolate(2-) + Met-tRNA(Met)  (intracellular)
   Genes: C695_05890
   KEGG R03940

Genes: C695_07860, C695_05890, C695_02440, C695_03330, C695_07365, C695_06165, C695_02040, C695_02045, C695_01615, C695_04550, C695_04945, C695_05005, C695_03195, C695_07685, C695_02125, C695_05960, C695_06410, C695_00905, C695_08035, C695_00605, C695_06485, C695_03980, C695_01200, C695_03410, C695_04265, C695_05020

Subsystem: Aminoacyl-tRNA biosynthesis